De Novo Triacylglycerol Biosynthesis TG(18:1(9Z)/18:2(9Z,12Z)/18:3(9Z,12Z,15Z)) (SMP0075150, PW076166)

Organism: Bos taurus
Category: Metabolic

Reactions and transport:
1. NADH + Dihydroxyacetone phosphate + Hydrogen Ion => NAD + Glycerol 3-phosphate; catalyst: Glycerol-3-phosphate dehydrogenase [NAD(+)], cytoplasmic (GPD1)
2. Oleoyl-CoA + Glycerol 3-phosphate => Coenzyme A + LPA(18:1(9Z)/0:0); catalyst: Dihydroxyacetone phosphate acyltransferase (GNPAT)
3. Transport: LPA(18:1(9Z)/0:0) [Mitochondrial Outer Membrane] => LPA(18:1(9Z)/0:0) [Endoplasmic Reticulum Membrane]
4. Linoleoyl-CoA + LPA(18:1(9Z)/0:0) => Coenzyme A + PA(18:1(9Z)/18:2(9Z,12Z)); catalyst: 1-acyl-sn-glycerol-3-phosphate acyltransferase alpha (AGPAT1)
5. Water + PA(18:1(9Z)/18:2(9Z,12Z)) => DG(18:1(9Z)/18:2(9Z,12Z)/0:0) + Phosphate; catalyst: Lipin 1 (LPIN1)
6. alpha-Linolenoyl-CoA + DG(18:1(9Z)/18:2(9Z,12Z)/0:0) => Coenzyme A + TG(18:1(9Z)/18:2(9Z,12Z)/18:3(9Z,12Z,15Z)); catalyst: Diacylglycerol O-acyltransferase 1 (DGAT1)

Linked pathways:
Glycolysis via Dihydroxyacetone phosphate

Proteins:
Glycerol-3-phosphate dehydrogenase [NAD(+)], cytoplasmic (GPD1, Q5EA88); Dihydroxyacetone phosphate acyltransferase (GNPAT, A4IF87); Lipin 1 (LPIN1, E1BPE8); Diacylglycerol O-acyltransferase 1 (DGAT1, Q8MK44); 1-acyl-sn-glycerol-3-phosphate acyltransferase alpha (AGPAT1, Q95JH2)

Metabolites:
Coenzyme A; DG(18:1(9Z)/18:2(9Z,12Z)/0:0); Dihydroxyacetone phosphate; Glycerol 3-phosphate; Hydrogen Ion; LPA(18:1(9Z)/0:0); Linoleoyl-CoA; NAD; NADH; Oleoyl-CoA; PA(18:1(9Z)/18:2(9Z,12Z)); Phosphate; TG(18:1(9Z)/18:2(9Z,12Z)/18:3(9Z,12Z,15Z)); Water; alpha-Linolenoyl-CoA

Description:
A triglyceride (TG, triacylglycerol, TAG, or triacylglyceride) is an ester derived from glycerol and three fatty acids. Triglycerides are the main constituents of body fat in humans and other animals, as well as vegetable fat. They are also present in the blood to enable the bidirectional transference of adipose fat and blood glucose from the liver, and are a major component of human skin oils (Wikipedia). De novo biosynthesis of triglycerides is also known as the phosphatidic acid pathway, and it is mainly associated with the liver and adipose tissue. All membrane-localized enzymes are coloured dark green in the image. First, dihydroxyacetone phosphate (or glycerone phosphate) from glycolysis is used by the cytosolic enzyme glycerol-3-phosphate dehydrogenase [NAD(+)] to synthesize sn-glycerol 3-phosphate. Second, the mitochondrial outer membrane enzyme glycerol-3-phosphate acyltransferase esterifies an acyl-group to the sn-1 position of sn-glycerol 3-phosphate to form 1-acyl-sn-glycerol 3-phosphate (lysophosphatidic acid or LPA). The next three steps are localized to the endoplasmic reticulum membrane. The enzyme 1-acyl-sn-glycerol-3-phosphate acyltransferase converts LPA into phosphatidic acid (1,2-diacyl-sn-glycerol 3-phosphate) by esterifying an acyl-group to the sn-2 position of the glycerol backbone. Next, magnesium-dependent phosphatidate phosphatase catalyzes the conversion of phosphatidic acid into diacylglycerol. Last, the enzyme diacylglycerol O-acyltransferase synthesizes triacylglycerol from diacylglycerol and a fatty acyl-CoA.